One subsystem of Path2Models BMID000000142017, a genome-scale metabolic model of Clostridium kluyveri (strain ATCC 8527 / DSM 555 / NCIMB 10680): 4 reactions and 2 genes.
The model assigns no subsystems; reactions are grouped by the KEGG pathway of their KEGG reaction, so a group may be only a fragment of its pathway. Arrows are two-way because the pipeline did not curate directions.

- H(+) + dTDP-4-dehydro-6-deoxy-L-mannose(2-) + NADPH <=> NADP(+) + dTDP-6-deoxy-beta-L-mannose in the intracellular. dTDP-6-deoxy-L-talose:NADP+ 4-oxidoreductase (EC 1.1.1.133, 1.1.1.134), no gene assigned.
- dTDP-4-dehydro-6-deoxy-L-mannose(2-) <=> dTDP-4-dehydro-6-deoxy-alpha-D-glucose in the intracellular. dTDP-4-dehydro-6-deoxy-D-glucose 3,5-epimerase (EC 5.1.3.13), no gene assigned.
- H2O + dTDP-4-dehydro-6-deoxy-alpha-D-glucose <=> dTDP-alpha-D-glucose in the intracellular. dTDPglucose 4,6-hydro-lyase (EC 4.2.1.46), encoded by CKL_2474 or MetaCyc_GJF1_2091_MONOMER.
- H(+) + diphosphate(3-) + dTDP-alpha-D-glucose <=> H(+) + dTTP(3-) + alpha-D-glucose 1-phosphate(2-) in the intracellular. dTTP:alpha-D-glucose-1-phosphate thymidylyltransferase (EC 2.7.7.24, 2.7.7.33), no gene assigned.

Subsystem: Polyketide sugar unit biosynthesis